One subsystem of AGORA2 Acinetobacter baumannii AB TG19617, a genome-scale metabolic model of Acinetobacter baumannii AB TG19617, version 2.01: 4 reactions and 8 genes.

reaction | equation | compartment | EC | gene rule | PMID
Malonate decarboxylase | Malonate + H+ => Acetate + CO2 | cytosol | 4.1.1.89 | B770_RS0105980 and unknown genes and B770_RS0105960 and B770_RS0105970 and B770_RS0105965 and unknown gene | -
NADPH protein-disulfide oxidoreductase | NADP+ + Protein dithiol <=> H+ + NADPH + Protein disulfide | cytosol | - | B770_RS0108050 | -
Tricarballylate oxidase | Ubiquinone-8 + Tricarballylate => cis-Aconitate + Ubiquinol-8 | cytosol | - | B770_RS0113875 and B770_RS0113880 | -
Peptide-methionine thioredoxin-disulfide S-oxidoreductase | H2O + Peptide-L-methionine + Oxidized thioredoxin <=> Peptide-L-methionine (R)-S-oxide + Reduced thioredoxin | cytosol | - | B770_RS0100070 | -

Subsystem: Others